2015_07_31_model (marichards/methanococcus): TCA Cycle
Organism: an organism or community that the file does not name
4 reactions and 9 genes.

1. Dihydrolipoamide:NAD+ oxidoreductase (rxn01241_c0), EC 1.8.1.4
   NAD + Dihydrolipoamide <-> H + NADH + Lipoamide  (cytosol)
   Genes: mmp1332

2. (S)-Malate hydro-lyase (rxn00799_c0), EC 4.2.1.2
   L-Malate <-> Fumarate + H2O  (cytosol)
   Genes: mmp0130 or mmp1548

3. Succinate:CoA ligase (ADP-forming) (rxn00285_c0), EC 6.2.1.4, 6.2.1.5
   CoA + Succinate + ATP <-> Phosphate + ADP + Succinyl-CoA  (cytosol)
   Genes: mmp1105 and mmp0955

4. 2-oxoglutarate synthase (rev) (rxn05939_c0), EC 1.2.7.3
   H + CO2 + Reducedferredoxin + Succinyl-CoA <-> CoA + 2-Oxoglutarate + Oxidizedferredoxin  (cytosol)
   Genes: mmp1687 and mmp1316 and mmp0003 and mmp1315

Genes: mmp1332, mmp0130, mmp1548, mmp1105, mmp0955, mmp1687, mmp1316, mmp0003, mmp1315